Organism: Escherichia coli O103:H2 str. 12009
Category: Metabolic
Propagated by homology from PW002113

Description:
The degradation of methylglyoxal starts with methylglyoxal being degraded by interacting with glutathione and a glyoxalase resulting in the release of a (R)-S-lactoylglutatione. This compound in turn reacts with a water molecule through a glyoxalase II resulting in the releas of glutathione, a hydrogen ion and an R-lactate. The R-lactate in turn reacts with an ubiquinone through a D-lactate dehydrogenase resulting in the release of an ubiquinol and a pyruvate which can then be incorporated the pyruvate metabolism

Pathway: Methylglyoxal Degradation I (PW355829)